Aflatoxin biosynthesis in Synechocystis sp. PCC 6803
Subsystem of Path2Models BMID000000140469, a genome-scale metabolic model of Synechocystis sp. PCC 6803. It holds 1 reaction and 4 genes.
The model assigns no subsystems; reactions are grouped by the KEGG pathway of their KEGG reaction, so a group may be only a fragment of its pathway. Arrows are two-way because the pipeline did not curate directions.

- H(+) + malonyl-CoA(5-) + ADP + phosphate <=> acetyl-CoA(4-) + ATP + bicarbonate in the intracellular. Acetyl-CoA:carbon-dioxide ligase (ADP-forming) (EC 6.4.1.2), encoded by sll0053 or sll0336 or sll0728 or slr0435.

Genes: sll0053, sll0336, sll0728, slr0435